One subsystem of BiGGr 562_53992, a genome-scale metabolic model of Escherichia coli (genome 562.53992): 12 reactions and 20 genes.
The model file names no subsystems; reactions are grouped by the subsystem or pathway that their identifiers have in BiGG, VMH, KEGG or MetaCyc, so a group may be only a fragment of its pathway.

1. Sulfate adenyltransferase, EC 2.7.7.4
   ATP(4-) + GTP(4-) + H2O + sulfate → 5'-adenylyl sulfate(2-) + GDP(3-) + phosphate + diphosphate(3-)  (cytosol)
   Genes: MKKCJAIF_00854 and MKKCJAIF_00853

2. adenylyl-sulfate kinase, EC 2.7.1.25
   5'-adenylyl sulfate(2-) + ATP(4-) → ADP(3-) + hydron + 3'-phosphonato-5'-adenylyl sulfate(4-)  (cytosol)
   Genes: MKKCJAIF_00852

3. sulfite reductase (NADPH2), EC 1.8.1.2
   5 hydron + 3 NADPH(4-) + sulfite → 3 H2O + hydrogen sulfide + 3 NADP(3-)  (cytosol)
   Genes: MKKCJAIF_00867 and MKKCJAIF_00866

4. cysteine synthase, EC 2.5.1.47, 2.5.1.65
   O-acetyl-L-serine + hydrogen sulfide → acetate + L-cysteine zwitterion + hydron  (cytosol)
   Genes: MKKCJAIF_00525 or MKKCJAIF_00519

5. Cysteine Desulfhydrase, EC 4.4.1.1, 4.4.1.28, 4.4.1.8
   L-cysteine zwitterion + H2O → hydrogen sulfide + ammonium + pyruvate  (cytosol)
   Genes: MKKCJAIF_01137 or MKKCJAIF_01909

6. cysteine transaminase irreversible, EC 2.6.1.1, 2.6.1.3
   2-oxoglutarate(2-) + L-cysteine zwitterion → L-glutamate(1-) + 3-mercaptopyruvate  (cytosol)
   Genes: MKKCJAIF_03655

7. 3-mercaptopyruvate sulfurtransferase, EC 2.8.1.2
   hydrogen cyanide + 3-mercaptopyruvate → hydron + pyruvate + thiocyanate  (cytosol)
   Genes: MKKCJAIF_00623

8. L-cysteine sulfinic acid desulfurase, EC 4.1.1.12, 4.4.1.1
   3-sulfinato-L-alaninate(2-) + 2 hydron → L-alanine + sulfur dioxide  (cytosol)
   Genes: MKKCJAIF_00918 or MKKCJAIF_04829

9. serine O-acetyltransferase, EC 2.3.1.30
   acetyl-CoA(4-) + L-serine ⇌ O-acetyl-L-serine + coenzyme A(4-)  (cytosol)
   Genes: MKKCJAIF_01756

10. 3',5'-bisphosphate nucleotidase, EC 3.1.3.7, 3.1.3.97
   H2O + adenosine 3',5'-bismonophosphate(4-) → adenosine 5'-monophosphate(2-) + phosphate  (cytosol)
   Genes: MKKCJAIF_02460

11. alanyl aminopeptidase (cys-gly), EC 3.4.11.1, 3.4.11.2, 3.4.11.23
   L-cysteinylglycine zwitterion + H2O → L-cysteine zwitterion + glycine  (cytosol)
   Genes: MKKCJAIF_03659 or MKKCJAIF_02503 or MKKCJAIF_00625 or MKKCJAIF_02896

12. D-cysteine desulfhydrase, EC 4.4.1.15
   D-cysteine zwitterion + H2O → hydrogen sulfide + ammonium + pyruvate  (cytosol)
   Genes: MKKCJAIF_05136

Genes: MKKCJAIF_01137, MKKCJAIF_01909, MKKCJAIF_00854, MKKCJAIF_00853, MKKCJAIF_01756, MKKCJAIF_00525, MKKCJAIF_00519, MKKCJAIF_02460, MKKCJAIF_00867, MKKCJAIF_00866, MKKCJAIF_00852, MKKCJAIF_00623, MKKCJAIF_03659, MKKCJAIF_02503, MKKCJAIF_00625, MKKCJAIF_02896, MKKCJAIF_00918, MKKCJAIF_04829, MKKCJAIF_05136, MKKCJAIF_03655

Subsystem: Cysteine Metabolism